A KEGG organism pathway
Organism: Pseudomonas eucalypticola (Prokaryotes > Bacteria > other Gammaproteobacteria > Pseudomonas) (part 8 of 10)
Genes are placed on KEGG's reference pathway by orthology. The organism may not use every step.

[Further reactions]
Adenosine <=> Adenine. Adenosine + Orthophosphate <=> Adenine + alpha-D-Ribose 1-phosphate (R01561, EC 2.4.2.1). Catalysed by purine-nucleoside/S-methyl-5'-thioadenosine phosphorylase / adenosine deaminase: pgeF; purine/pyrimidine-nucleoside phosphorylase: HWQ56_08480.
AMP <=> Adenine. AMP + Diphosphate <=> Adenine + 5-Phospho-alpha-D-ribose 1-diphosphate (R00190, EC 2.4.2.7). Catalysed by adenine phosphoribosyltransferase: HWQ56_08020.
ATP <=> AMP. ATP + H2O <=> AMP + Diphosphate (R00087, EC 3.6.1.9). Catalysed by nucleoside triphosphate diphosphatase: mazG.
ATP <=> 3',5'-Cyclic AMP. ATP <=> 3',5'-Cyclic AMP + Diphosphate (R00089, EC 4.6.1.1). Catalysed by adenylate cyclase, class 1: HWQ56_01290.
3',5'-Cyclic AMP <=> AMP. 3',5'-Cyclic AMP + H2O <=> AMP (R00191, EC 3.1.4.53). Catalysed by 3',5'-cyclic-AMP phosphodiesterase: cpdA (HWQ56_02640).
dATP <=> dADP. dATP + Pyruvate <=> dADP + Phosphoenolpyruvate (R01138, EC 2.7.1.40). Catalysed by pyruvate kinase: pyk.
dADP <=> dAMP. ATP + dAMP <=> ADP + dADP (R01547, EC 2.7.4.3). Catalysed by adenylate kinase: adk.
dAMP <=> Deoxyadenosine. dAMP + H2O <=> Deoxyadenosine + Orthophosphate (R02088, EC 3.1.3.5). Catalysed by 5'-nucleotidase: HWQ56_18345, HWQ56_24915; 5'/3'-nucleotidase: surE.
Dimethyl sulfone <=> Methanesulfonic acid. Dimethyl sulfone + 2 Reduced FMN + 2 Oxygen <=> Methanesulfonic acid + Formaldehyde + 2 FMN + 2 H2O (R10203, EC 1.14.14.35). Catalysed by dimethylsulfone monooxygenase: sfnG (HWQ56_23070).
Methanesulfonic acid <=> Sulfite. Methanesulfonic acid + Reduced FMN + Oxygen <=> FMN + Sulfite + H2O + Formaldehyde (R10206, EC 1.14.14.34, 1.14.14.5). Catalysed by FMN reductase: msuE (HWQ56_16180), ssuE (HWQ56_27760); alkanesulfonate monooxygenase: HWQ56_13345, ssuD (HWQ56_16185), ssuD (HWQ56_27750).
L-Methionine <=> Methanethiol. L-Methionine + H2O <=> Methanethiol + Ammonia + 2-Oxobutanoate (R00654, EC 4.4.1.11). Catalysed by methionine-gamma-lyase: HWQ56_22810.
L-Methionine <=> L-Methionine S-oxide. L-Methionine + Thioredoxin disulfide + H2O <=> L-Methionine S-oxide + Thioredoxin (R02025, EC 1.8.4.14). Catalysed by L-methionine (R)-S-oxide reductase: HWQ56_20925.
Cob(I)yrinate a,c diamide <=> Adenosyl cobyrinate a,c diamide. Cob(I)yrinate a,c diamide + ATP <=> Adenosyl cobyrinate a,c diamide + Triphosphate (R05220, EC 2.5.1.17). Catalysed by cob(I)alamin adenosyltransferase: HWQ56_23935; cob(I)alamin adenosyltransferase: cobO.
1-(5'-Phosphoribosyl)-5-amino-4-imidazolecarboxamide <=> 5-Amino-4-imidazolecarboxyamide. 1-(5'-Phosphoribosyl)-5-amino-4-imidazolecarboxamide + Diphosphate <=> 5-Amino-4-imidazolecarboxyamide + 5-Phospho-alpha-D-ribose 1-diphosphate (R04378, EC 2.4.2.7). Catalysed by adenine phosphoribosyltransferase: HWQ56_08020.
Hypoxanthine <=> Adenine. Adenine + H2O <=> Hypoxanthine + Ammonia (R01244, EC 3.5.4.2). Catalysed by adenine deaminase: HWQ56_03440.
IMP <=> Hypoxanthine. IMP + Diphosphate <=> Hypoxanthine + 5-Phospho-alpha-D-ribose 1-diphosphate (R01132, EC 2.4.2.8). Catalysed by hypoxanthine phosphoribosyltransferase: HWQ56_04645.
Dimethylallyl diphosphate <=> tRNA containing 6-isopentenyladenosine. Dimethylallyl diphosphate + tRNA adenine <=> Diphosphate + tRNA containing 6-isopentenyladenosine (R01122, EC 2.5.1.75). Catalysed by tRNA dimethylallyltransferase: miaA (HWQ56_02785).
3-Methyl-2-oxobutanoic acid <=> L-Valine. L-Valine + Pyruvate <=> 3-Methyl-2-oxobutanoic acid + L-Alanine (R01215, EC 2.6.1.66). Catalysed by alanine-synthesizing transaminase: HWQ56_20955.
3-Methyl-2-oxobutanoic acid <=> L-Valine. L-Valine + H2O + NAD+ <=> 3-Methyl-2-oxobutanoic acid + Ammonia + NADH + H+ (R01434, EC 1.4.1.9). Catalysed by leucine dehydrogenase: HWQ56_04880.
3-Methyl-2-oxobutanoic acid <=> [Dihydrolipoyllysine-residue (2-methylpropanoyl)transferase] S-(2-methylpropanoyl)dihydrolipoyllysine. 3-Methyl-2-oxobutanoic acid + Enzyme N6-(lipoyl)lysine <=> [Dihydrolipoyllysine-residue (2-methylpropanoyl)transferase] S-(2-methylpropanoyl)dihydrolipoyllysine + CO2 (R01701, EC 1.2.4.4). Catalysed by 2-oxoisovalerate dehydrogenase E1 component subunit alpha: pdhA; 2-oxoisovalerate dehydrogenase E1 component subunit beta: HWQ56_04890.
2-Oxobutanoate <=> 2-(alpha-Hydroxypropyl)thiamine diphosphate. 2-Oxobutanoate + Thiamin diphosphate <=> 2-(alpha-Hydroxypropyl)thiamine diphosphate + CO2 (R10996, EC 1.2.4.4). Catalysed by 2-oxoisovalerate dehydrogenase E1 component subunit alpha: pdhA; 2-oxoisovalerate dehydrogenase E1 component subunit beta: HWQ56_04890.
2-(alpha-Hydroxypropyl)thiamine diphosphate <=> Enzyme N6-(S-propyldihydrolipoyl)lysine. 2-(alpha-Hydroxypropyl)thiamine diphosphate + Enzyme N6-(lipoyl)lysine <=> Enzyme N6-(S-propyldihydrolipoyl)lysine + Thiamin diphosphate (R10997, EC 1.2.4.4). Catalysed by 2-oxoisovalerate dehydrogenase E1 component subunit alpha: pdhA; 2-oxoisovalerate dehydrogenase E1 component subunit beta: HWQ56_04890.
(S)-3-Methyl-2-oxopentanoic acid <=> L-Isoleucine. L-Isoleucine + NAD+ + H2O <=> (S)-3-Methyl-2-oxopentanoic acid + Ammonia + NADH + H+ (R02196, EC 1.4.1.9). Catalysed by leucine dehydrogenase: HWQ56_04880.
(S)-3-Methyl-2-oxopentanoic acid <=> [Dihydrolipoyllysine-residue (2-methylpropanoyl)transferase] S-(2-methylbutanoyl)dihydrolipoyllysine. (S)-3-Methyl-2-oxopentanoic acid + Enzyme N6-(lipoyl)lysine <=> [Dihydrolipoyllysine-residue (2-methylpropanoyl)transferase] S-(2-methylbutanoyl)dihydrolipoyllysine + CO2 (R04225, EC 1.2.4.4). Catalysed by 2-oxoisovalerate dehydrogenase E1 component subunit alpha: pdhA; 2-oxoisovalerate dehydrogenase E1 component subunit beta: HWQ56_04890.
(S)-2-Methylbutanoyl-CoA <=> [Dihydrolipoyllysine-residue (2-methylpropanoyl)transferase] S-(2-methylbutanoyl)dihydrolipoyllysine. (S)-2-Methylbutanoyl-CoA + Enzyme N6-(dihydrolipoyl)lysine <=> CoA + [Dihydrolipoyllysine-residue (2-methylpropanoyl)transferase] S-(2-methylbutanoyl)dihydrolipoyllysine (R03174, EC 2.3.1.168). Catalysed by 2-oxoisovalerate dehydrogenase E2 component (dihydrolipoyl transacylase): HWQ56_04895.
alpha-D-Glucose <=> D-Fructose (R00878, EC 5.3.1.5). Catalysed by xylose isomerase: xylA (HWQ56_16880).
D-Fructose <=> D-Fructose 6-phosphate. ATP + D-Fructose <=> ADP + D-Fructose 6-phosphate (R00760, EC 2.7.1.4). Catalysed by fructokinase: HWQ56_13930.
D-Fructose 1-phosphate <=> Glycerone phosphate. D-Fructose 1-phosphate <=> Glycerone phosphate + D-Glyceraldehyde (R02568, EC 4.1.2.13). Catalysed by fructose-bisphosphate aldolase, class I: HWQ56_14320; fructose-bisphosphate aldolase, class II: fba.
D-Fructose 1-phosphate <=> D-Fructose 1,6-bisphosphate. ATP + D-Fructose 1-phosphate <=> ADP + D-Fructose 1,6-bisphosphate (R13203, EC 2.7.1.56). Catalysed by 1-phosphofructokinase: pfkB (HWQ56_24545).
D-Fructose <=> D-Fructose 1-phosphate. Protein N(pi)-phospho-L-histidine + D-Fructose <=> Protein histidine + D-Fructose 1-phosphate (R03232, EC 2.7.1.202). Catalysed by fructose PTS system EIIBC or EIIC component: HWQ56_24540.
alpha-D-Glucose <=> beta-D-Glucose (R01602, EC 5.1.3.3). Catalysed by aldose 1-epimerase: HWQ56_16020, HWQ56_17045.
beta-D-Glucose <=> beta-D-Glucose 6-phosphate. ATP + beta-D-Glucose <=> ADP + beta-D-Glucose 6-phosphate (R01600, EC 2.7.1.2). Catalysed by glucokinase: HWQ56_05315.
CTP <=> CMP. CTP + H2O <=> CMP + Diphosphate (R00515, EC 3.6.1.9, 3.6.1.-). Catalysed by nucleoside triphosphate diphosphatase: mazG; nucleoside triphosphate pyrophosphatase: maf (HWQ56_24315).
CMP <=> Cytosine. CMP + H2O <=> Cytosine + D-Ribose 5-phosphate (R00510, EC 3.2.2.10). Catalysed by pyrimidine/purine-5'-nucleotide nucleosidase: HWQ56_13035.
CMP <=> Cytidine. CMP + H2O <=> Cytidine + Orthophosphate (R00511, EC 3.1.3.5). Catalysed by 5'-nucleotidase: HWQ56_18345, HWQ56_24915; 5'/3'-nucleotidase: surE.
Uracil <=> Cytosine. Cytosine + H2O <=> Uracil + Ammonia (R00974, EC 3.5.4.1). Catalysed by cytosine/creatinine deaminase: codA (HWQ56_15585).
Cytidine <=> Cytosine. Cytidine + Orthophosphate <=> Cytosine + alpha-D-Ribose 1-phosphate (R02296, EC 2.4.2.2). Catalysed by purine/pyrimidine-nucleoside phosphorylase: HWQ56_08480.
CDP <=> CMP. ATP + CMP <=> ADP + CDP (R00512, EC 2.7.4.25). Catalysed by CMP/dCMP kinase: cmk (HWQ56_21400).
dCTP <=> dUTP. dCTP + H2O <=> dUTP + Ammonia (R02325, EC 3.5.4.13). Catalysed by dCTP deaminase: HWQ56_22425.
Cadaverine <=> 5-Aminopentanal. Cadaverine + H2O + Oxygen <=> 5-Aminopentanal + Ammonia + Hydrogen peroxide (R06740, EC 1.4.3.21). Catalysed by primary-amine oxidase: tynA (HWQ56_15110).
L-Serine <=> Dehydroalanine. L-Serine <=> Dehydroalanine + H2O (R00590, EC 4.3.1.17). Catalysed by L-serine dehydratase: HWQ56_05235, HWQ56_26750.
L-Serine <=> 5,10-Methylenetetrahydromethanopterin. L-Serine + 5,6,7,8-Tetrahydromethanopterin <=> 5,10-Methylenetetrahydromethanopterin + Glycine + H2O (R09099, EC 2.1.2.1). Catalysed by glycine hydroxymethyltransferase: HWQ56_23230, HWQ56_24910, HWQ56_26605.
D-Glycerate <=> 2-Hydroxy-3-oxopropanoate. D-Glycerate + NAD+ <=> 2-Hydroxy-3-oxopropanoate + NADH + H+ (R01745, EC 1.1.1.60). Catalysed by 2-hydroxy-3-oxopropionate reductase: HWQ56_10895, HWQ56_20360.
D-Glycerate <=> 2-Hydroxy-3-oxopropanoate. D-Glycerate + NADP+ <=> 2-Hydroxy-3-oxopropanoate + NADPH + H+ (R01747, EC 1.1.1.60). Catalysed by 2-hydroxy-3-oxopropionate reductase: HWQ56_10895, HWQ56_20360.
N-Acetyl-D-glucosamine <=> N-Acetyl-alpha-D-glucosamine 1-phosphate. N-Acetyl-D-glucosamine + ATP <=> N-Acetyl-alpha-D-glucosamine 1-phosphate + ADP (R08968, EC 2.7.1.162, 2.7.1.-). Catalysed by N-acetylmuramate 1-kinase: HWQ56_26170.
Chitobiose <=> N-Acetyl-D-glucosamine. Chitobiose + H2O <=> 2 N-Acetyl-D-glucosamine (R00022, EC 3.2.1.52). Catalysed by beta-N-acetylhexosaminidase: nagZ (HWQ56_10050).
Uroporphyrinogen I <=> Coproporphyrinogen I. Uroporphyrinogen I <=> Coproporphyrinogen I + 4 CO2 (R04972, EC 4.1.1.37). Catalysed by uroporphyrinogen decarboxylase: hemE.
Protoporphyrin <=> Magnesium protoporphyrin. ATP + Protoporphyrin + Magnesium cation + H2O <=> ADP + Orthophosphate + Magnesium protoporphyrin + 2 H+ (R03877, EC 6.6.1.1). Catalysed by magnesium chelatase subunit I: HWQ56_17865.
Heme <=> Heme O. Heme + H2O + trans,trans-Farnesyl diphosphate <=> Heme O + Diphosphate (R07411, EC 2.5.1.141). Catalysed by heme o synthase: HWQ56_00350, HWQ56_05495.
Heme O <=> Heme A. Heme O + H2O + 2 Acceptor <=> Heme A + 2 Reduced acceptor (R07412, EC 1.17.99.9). Catalysed by heme a synthase: HWQ56_00345.
Hydroxyproline <=> L-1-Pyrroline-3-hydroxy-5-carboxylate. Hydroxyproline + NAD+ <=> L-1-Pyrroline-3-hydroxy-5-carboxylate + NADH + H+ (R03291, EC 1.5.1.2). Catalysed by pyrroline-5-carboxylate reductase: HWQ56_27100.
Hydroxyproline <=> L-1-Pyrroline-3-hydroxy-5-carboxylate. Hydroxyproline + NADP+ <=> L-1-Pyrroline-3-hydroxy-5-carboxylate + NADPH + H+ (R03293, EC 1.5.1.2). Catalysed by pyrroline-5-carboxylate reductase: HWQ56_27100.
alpha-D-Ribose 1-phosphate <=> D-Ribose 5-phosphate (R01057, EC 5.4.2.2). Catalysed by phosphoglucomutase: HWQ56_12370; phosphomannomutase / phosphoglucomutase: HWQ56_27985.
UMP <=> UTP. UTP + H2O <=> UMP + Diphosphate (R00662, EC 3.6.1.9, 3.6.1.-). Catalysed by nucleoside triphosphate diphosphatase: mazG; nucleoside triphosphate pyrophosphatase: maf; UTP pyrophosphatase: HWQ56_26825.
UMP <=> Uridine. UMP + H2O <=> Uridine + Orthophosphate (R00963, EC 3.1.3.5). Catalysed by 5'-nucleotidase: HWQ56_18345, HWQ56_24915; 5'/3'-nucleotidase: surE.
UMP <=> Uracil. UMP + Diphosphate <=> Uracil + 5-Phospho-alpha-D-ribose 1-diphosphate (R00966, EC 2.4.2.9). Catalysed by uracil phosphoribosyltransferase: upp (HWQ56_04640); pyrimidine operon attenuation protein / uracil phosphoribosyltransferase: pyrR (HWQ56_27060).
UMP <=> Uracil. UMP + H2O <=> Uracil + D-Ribose 5-phosphate (R12955, EC 3.2.2.10). Catalysed by pyrimidine/purine-5'-nucleotide nucleosidase: HWQ56_13035.
Riboflavin <=> FMN. FMN + H2O <=> Riboflavin + Orthophosphate (R00548, EC 3.1.3.102, 3.1.3.2). Catalysed by 4-phytase / acid phosphatase: HWQ56_10970; FMN hydrolase / 5-amino-6-(5-phospho-D-ribitylamino)uracil phosphatase: HWQ56_01250.
Thiamin diphosphate <=> Thiamin monophosphate. Thiamin diphosphate + H2O <=> Thiamin monophosphate + Orthophosphate (R00615, EC 3.6.1.-). Catalysed by ribosome biogenesis GTPase / thiamine phosphate phosphatase: rsgA.
Thiamin diphosphate <=> Thiamin triphosphate. Thiamin diphosphate + ADP <=> Thiamin triphosphate + AMP (R11319, EC 2.7.4.3). Catalysed by adenylate kinase: adk.
Inositol 1-phosphate <=> myo-Inositol. Inositol 1-phosphate + H2O <=> myo-Inositol + Orthophosphate (R01185, EC 3.1.3.25). Catalysed by myo-inositol-1(or 4)-monophosphatase: HWQ56_05600.
myo-Inositol <=> 2,4,6/3,5-Pentahydroxycyclohexanone. myo-Inositol + NAD+ <=> 2,4,6/3,5-Pentahydroxycyclohexanone + NADH + H+ (R01183, EC 1.1.1.18). Catalysed by myo-inositol 2-dehydrogenase / D-chiro-inositol 1-dehydrogenase: HWQ56_12120, HWQ56_14975, iolG (HWQ56_18870), iolG (HWQ56_18930), HWQ56_28170.
2,4,6/3,5-Pentahydroxycyclohexanone <=> 3D-3,5/4-Trihydroxycyclohexane-1,2-dione. 2,4,6/3,5-Pentahydroxycyclohexanone <=> 3D-3,5/4-Trihydroxycyclohexane-1,2-dione + H2O (R02782, EC 4.2.1.44). Catalysed by inosose dehydratase: iolE (HWQ56_16490), iolE (HWQ56_18825).
3D-3,5/4-Trihydroxycyclohexane-1,2-dione <=> 5-Deoxy-D-glucuronate. 3D-3,5/4-Trihydroxycyclohexane-1,2-dione + H2O <=> 5-Deoxy-D-glucuronate (R08603, EC 3.7.1.22). Catalysed by 3D-(3,5/4)-trihydroxycyclohexane-1,2-dione acylhydrolase (decyclizing): iolD (HWQ56_16475), iolD (HWQ56_18830).
5-Deoxy-D-glucuronate <=> 2-Deoxy-5-keto-D-gluconic acid (R08503, EC 5.3.1.30). Catalysed by 5-deoxy-glucuronate isomerase: iolB (HWQ56_16485).
Triacylated phosphatidyl-myo-inositol dimannoside <=> Triacylated phosphatidyl-myo-inositol trimannoside. GDP-D-mannose + Triacylated phosphatidyl-myo-inositol dimannoside <=> GDP + Triacylated phosphatidyl-myo-inositol trimannoside (R11994, EC 2.4.1.-). Catalysed by alpha-1,6-mannosyltransferase: HWQ56_23630.
Menaquinone <=> Menaquinol. Menaquinone + H+ + NADH <=> Menaquinol + NAD+ (R02964, EC 1.6.5.2). Catalysed by NAD(P)H dehydrogenase (quinone): HWQ56_12290; NAD(P)H dehydrogenase (quinone): HWQ56_15205, wrbA (HWQ56_22580); NAD(P)H dehydrogenase (quinone): HWQ56_15970.
4-Hydroxybenzoate <=> 3,4-Dihydroxybenzoate. 4-Hydroxybenzoate + Oxygen + NADPH + H+ <=> 3,4-Dihydroxybenzoate + NADP+ + H2O (R01298, EC 1.14.13.2). Catalysed by p-hydroxybenzoate 3-monooxygenase: pobA (HWQ56_23535).
2-Polyprenyl-6-methoxyphenol <=> 2-Polyprenyl-6-methoxy-1,4-benzoquinone. 2-Polyprenyl-6-methoxyphenol + Oxygen <=> 2-Polyprenyl-6-methoxy-1,4-benzoquinone + H2O (R08773, EC 1.14.13.-). Catalysed by 2-octaprenyl-6-methoxyphenol hydroxylase: ubiH.
2-Polyprenyl-6-methoxy-1,4-benzoquinone <=> 2-Polyprenyl-3-methyl-6-methoxy-1,4-benzoquinone. 2-Polyprenyl-6-methoxy-1,4-benzoquinone + S-Adenosyl-L-methionine <=> 2-Polyprenyl-3-methyl-6-methoxy-1,4-benzoquinone + S-Adenosyl-L-homocysteine (R08774). Catalysed by demethylmenaquinone methyltransferase / 2-methoxy-6-polyprenyl-1,4-benzoquinol methylase: ubiE.
2-Polyprenyl-3-methyl-6-methoxy-1,4-benzoquinone <=> 2-Polyprenyl-3-methyl-5-hydroxy-6-methoxy-1,4-benzoquinone. 2-Polyprenyl-3-methyl-6-methoxy-1,4-benzoquinone + Reduced acceptor + Oxygen <=> 2-Polyprenyl-3-methyl-5-hydroxy-6-methoxy-1,4-benzoquinone + Acceptor + H2O (R08775, EC 1.14.13.-). Catalysed by 3-demethoxyubiquinol 3-hydroxylase: coq7.
Links Ubiquinol and Ubiquinone. 2 Ubiquinol + Oxygen + 4 H+ <=> 2 Ubiquinone + 2 H2O + 4 H+ (R11325, EC 7.1.1.7). Catalysed by cytochrome bd ubiquinol oxidase subunit I: HWQ56_25040; cytochrome bd ubiquinol oxidase subunit II: cydB (HWQ56_25035).
Links Ubiquinol and Ubiquinone. 2 Ubiquinol + Oxygen + 8 H+ <=> 2 Ubiquinone + 2 H2O + 8 H+ (R11335, EC 7.1.1.3). Catalysed by cytochrome o ubiquinol oxidase subunit II: cyoA (HWQ56_05475); cytochrome o ubiquinol oxidase subunit I: cyoB (HWQ56_05480).
Carboxynorspermidine <=> Norspermidine. Carboxynorspermidine <=> Norspermidine + CO2 (R09082, EC 4.1.1.96). Catalysed by carboxynorspermidine decarboxylase: HWQ56_17395.
meso-2,6-Diaminoheptanedioate <=> UDP-N-acetylmuramoyl-L-alanyl-gamma-D-glutamyl-meso-2,6-diaminopimelate. ATP + UDP-N-acetylmuramoyl-L-alanyl-D-glutamate + meso-2,6-Diaminoheptanedioate <=> ADP + Orthophosphate + UDP-N-acetylmuramoyl-L-alanyl-gamma-D-glutamyl-meso-2,6-diaminopimelate (R02788, EC 6.3.2.13). Catalysed by UDP-N-acetylmuramoyl-L-alanyl-D-glutamate--2,6-diaminopimelate ligase: HWQ56_24015.
UDP-N-acetylmuramoyl-L-alanyl-gamma-D-glutamyl-meso-2,6-diaminopimelate <=> UDP-N-acetylmuramoyl-L-alanyl-D-glutamyl-6-carboxy-L-lysyl-D-alanyl-D-alanine. ATP + UDP-N-acetylmuramoyl-L-alanyl-gamma-D-glutamyl-meso-2,6-diaminopimelate + D-Alanyl-D-alanine <=> ADP + Orthophosphate + UDP-N-acetylmuramoyl-L-alanyl-D-glutamyl-6-carboxy-L-lysyl-D-alanyl-D-alanine (R04617, EC 6.3.2.10). Catalysed by UDP-N-acetylmuramoyl-tripeptide--D-alanyl-D-alanine ligase: HWQ56_24010.
UDP-N-acetylmuramoyl-L-alanyl-D-glutamyl-6-carboxy-L-lysyl-D-alanyl-D-alanine <=> Undecaprenyl-diphospho-N-acetylmuramoyl-L-alanyl-D-glutamyl-meso-2,6-diaminopimeloyl-D-alanyl-D-alanine. UDP-N-acetylmuramoyl-L-alanyl-D-glutamyl-6-carboxy-L-lysyl-D-alanyl-D-alanine + di-trans,poly-cis-Undecaprenyl phosphate <=> UMP + Undecaprenyl-diphospho-N-acetylmuramoyl-L-alanyl-D-glutamyl-meso-2,6-diaminopimeloyl-D-alanyl-D-alanine (R05630, EC 2.7.8.13). Catalysed by phospho-N-acetylmuramoyl-pentapeptide-transferase: HWQ56_24005.
Undecaprenyl-diphospho-N-acetylmuramoyl-L-alanyl-D-glutamyl-meso-2,6-diaminopimeloyl-D-alanyl-D-alanine <=> Undecaprenyl-diphospho-N-acetylmuramoyl-(N-acetylglucosamine)-L-alanyl-D-glutamyl-meso-2,6-diaminopimeloyl-D-alanyl-D-alanine. Undecaprenyl-diphospho-N-acetylmuramoyl-L-alanyl-D-glutamyl-meso-2,6-diaminopimeloyl-D-alanyl-D-alanine + UDP-N-acetyl-alpha-D-glucosamine <=> Undecaprenyl-diphospho-N-acetylmuramoyl-(N-acetylglucosamine)-L-alanyl-D-glutamyl-meso-2,6-diaminopimeloyl-D-alanyl-D-alanine + UDP (R05032, EC 2.4.1.227). Catalysed by UDP-N-acetylglucosamine--N-acetylmuramyl-(pentapeptide) pyrophosphoryl-undecaprenol N-acetylglucosamine transferase: murG (HWQ56_23990).
UDP-glucose <=> D-Glucose 1-phosphate. UDP-glucose + H2O <=> UMP + D-Glucose 1-phosphate (R00287, EC 3.6.1.9). Catalysed by nucleoside triphosphate diphosphatase: mazG.
alpha,alpha-Trehalose <=> D-Glucose. alpha,alpha-Trehalose + H2O <=> 2 D-Glucose (R00010, EC 3.2.1.28). Catalysed by alpha,alpha-trehalase: treA (HWQ56_15775).
UDP-glucose <=> Cellulose. UDP-glucose + Cellulose <=> UDP + Cellulose (R02889, EC 2.4.1.12). Catalysed by cellulose synthase (UDP-forming): bcsA (HWQ56_28190).
Cellobiose <=> D-Glucose. Cellobiose + H2O <=> 2 D-Glucose (R00306, EC 3.2.1.21). Catalysed by beta-glucosidase: HWQ56_14590, HWQ56_14655, HWQ56_18520, HWQ56_19165, bglX; beta-glucosidase: HWQ56_09885.
Cellodextrin <=> Cellobiose. Cellodextrin + (n-2) H2O <=> (n-2) D-Glucose + Cellobiose (R02887, EC 3.2.1.21). Catalysed by beta-glucosidase: HWQ56_14590, HWQ56_14655, HWQ56_18520, HWQ56_19165, bglX; beta-glucosidase: HWQ56_09885.
beta-D-Glucoside <=> D-Glucose. beta-D-Glucoside + H2O <=> D-Glucose + ROH (R03527, EC 3.2.1.21). Catalysed by beta-glucosidase: HWQ56_14590, HWQ56_14655, HWQ56_18520, HWQ56_19165, bglX; beta-glucosidase: HWQ56_09885.
D-Glucuronolactone <=> D-Glucarate. D-Glucuronolactone + NAD+ + 2 H2O <=> D-Glucarate + NADH + H+ (R02957, EC 1.2.1.3). Catalysed by aldehyde dehydrogenase (NAD+): HWQ56_16920.
D-Glucarate <=> 5-Dehydro-4-deoxy-D-glucarate. D-Glucarate <=> 5-Dehydro-4-deoxy-D-glucarate + H2O (R02752, EC 4.2.1.40). Catalysed by glucarate dehydratase: gudD (HWQ56_20075).
5-Dehydro-4-deoxy-D-glucarate <=> 2,5-Dioxopentanoate. 5-Dehydro-4-deoxy-D-glucarate <=> 2,5-Dioxopentanoate + H2O + CO2 (R02279, EC 4.2.1.41). Catalysed by 5-dehydro-4-deoxyglucarate dehydratase: kdgD (HWQ56_24385).
D-Glucarate <=> 2-Dehydro-3-deoxy-D-glucarate. D-Glucarate <=> 2-Dehydro-3-deoxy-D-glucarate + H2O (R08056, EC 4.2.1.40). Catalysed by glucarate dehydratase: gudD.
L-Arabinonate <=> 2-Dehydro-3-deoxy-L-arabinonate. L-Arabinonate <=> 2-Dehydro-3-deoxy-L-arabinonate + H2O (R02522, EC 4.2.1.25). Catalysed by L-arabonate dehydrase: HWQ56_08190.
O-Succinyl-L-homoserine <=> L-Homocysteine. O-Succinyl-L-homoserine + Hydrogen sulfide <=> L-Homocysteine + Succinate (R01288, EC 2.5.1.-). Catalysed by O-succinylhomoserine sulfhydrylase: HWQ56_07660.
Toluate <=> cis-1,2-Dihydroxy-4-methylcyclohexa-3,5-diene-1-carboxylate. Toluate + Oxygen + NADPH + H+ <=> cis-1,2-Dihydroxy-4-methylcyclohexa-3,5-diene-1-carboxylate + NADP+ (R05291, EC 1.14.12.-). Catalysed by benzoate/toluate 1,2-dioxygenase subunit alpha: benA; benzoate/toluate 1,2-dioxygenase subunit beta: benB; benzoate/toluate 1,2-dioxygenase reductase component: HWQ56_13960.
cis-1,2-Dihydroxy-4-methylcyclohexa-3,5-diene-1-carboxylate <=> 4-Methylcatechol. cis-1,2-Dihydroxy-4-methylcyclohexa-3,5-diene-1-carboxylate + NADP+ <=> 4-Methylcatechol + CO2 + NADPH + H+ (R05293, EC 1.3.1.67). Catalysed by dihydroxycyclohexadiene carboxylate dehydrogenase: HWQ56_13965.
Indole-3-acetaldehyde <=> Indole-3-acetate. Indole-3-acetaldehyde + NAD+ + H2O <=> Indole-3-acetate + NADH + H+ (R02678, EC 1.2.1.3). Catalysed by aldehyde dehydrogenase (NAD+): HWQ56_16920.
(Indol-3-yl)acetamide <=> Indole-3-acetate. (Indol-3-yl)acetamide + H2O <=> Indole-3-acetate + Ammonia (R03096, EC 3.5.1.4). Catalysed by amidase: HWQ56_04480, HWQ56_16700, HWQ56_18425, HWQ56_19970.
3-Indoleacetonitrile <=> Indole-3-acetate. 3-Indoleacetonitrile + 2 H2O <=> Indole-3-acetate + Ammonia (R03093, EC 3.5.5.1). Catalysed by nitrilase: HWQ56_17270.
4-Hydroxybenzoyl-CoA <=> 4-Hydroxybenzoate. 4-Hydroxybenzoyl-CoA + H2O <=> 4-Hydroxybenzoate + CoA (R01301, EC 3.1.2.23). Catalysed by 4-hydroxybenzoyl-CoA thioesterase: ybgC (HWQ56_21775).
Phenylacetyl-CoA <=> Phenylacetic acid. Phenylacetyl-CoA + H2O <=> Phenylacetic acid + CoA (R09840, EC 3.1.2.-). Catalysed by acyl-CoA thioesterase: paaI (HWQ56_15155).
3-Oxoadipyl-CoA <=> 3-Oxoadipate. Succinyl-CoA + 3-Oxoadipate <=> Succinate + 3-Oxoadipyl-CoA (R02990, EC 2.8.3.6). Catalysed by 3-oxoadipate CoA-transferase, alpha subunit: HWQ56_16245; 3-oxoadipate CoA-transferase, beta subunit: HWQ56_16250.
3-Oxoadipate <=> 2-Maleylacetate. 3-Oxoadipate + NAD+ <=> 2-Maleylacetate + NADH + H+ (R02988, EC 1.3.1.32). Catalysed by maleylacetate reductase: HWQ56_18970.
3-Oxoadipate <=> 2-Maleylacetate. 3-Oxoadipate + NADP+ <=> 2-Maleylacetate + NADPH + H+ (R02989, EC 1.3.1.32). Catalysed by maleylacetate reductase: HWQ56_18970.
3,4-Dihydroxyphenylacetaldehyde <=> 3,4-Dihydroxyphenylacetate. 3,4-Dihydroxyphenylacetaldehyde + NAD+ + H2O <=> 3,4-Dihydroxyphenylacetate + NADH + H+ (R03300, EC 1.2.1.39). Catalysed by phenylacetaldehyde dehydrogenase: HWQ56_15135.
3-Hydroxyanthranilate <=> Cinnavalininate. 2 3-Hydroxyanthranilate + 4 Oxygen <=> Cinnavalininate + 2 Superoxide + 2 Hydrogen peroxide + 2 H+ (R02670, EC 1.11.1.21, 1.11.1.6). Catalysed by catalase: katE (HWQ56_00375), HWQ56_15770, HWQ56_17815, HWQ56_25755; catalase-peroxidase: katG.
Nicotinate D-ribonucleotide <=> Nicotinate. Nicotinate D-ribonucleotide + Diphosphate + ADP + Orthophosphate <=> Nicotinate + 5-Phospho-alpha-D-ribose 1-diphosphate + ATP + H2O + H+ (R01724, EC 6.3.4.21). Catalysed by nicotinate phosphoribosyltransferase: pncB (HWQ56_02905), pncB (HWQ56_23220).
Nicotinate <=> Nicotinamide. Nicotinamide + H2O <=> Nicotinate + Ammonia (R01268, EC 3.5.1.19). Catalysed by nicotinamidase/pyrazinamidase: HWQ56_23215.
Nicotinate D-ribonucleotide <=> Deamino-NAD+. Deamino-NAD+ + H2O <=> AMP + Nicotinate D-ribonucleotide (R03004, EC 3.6.1.22, 3.6.1.9). Catalysed by NAD+ diphosphatase: nudC (HWQ56_18010); nucleoside triphosphate diphosphatase: mazG.
Nicotinate D-ribonucleotide <=> Nicotinate D-ribonucleoside. Nicotinate D-ribonucleotide + H2O <=> Nicotinate D-ribonucleoside + Orthophosphate (R03346, EC 3.1.3.5). Catalysed by 5'-nucleotidase: HWQ56_18345, HWQ56_24915; 5'/3'-nucleotidase: surE.
NAD+ <=> NADP+. ATP + NAD+ <=> ADP + NADP+ (R00104, EC 2.7.1.23). Catalysed by NAD+ kinase: HWQ56_07770.
NAD+ <=> NADP+. NADPH + NAD+ <=> NADP+ + NADH (R00112, EC 1.6.1.1). Catalysed by NAD(P) transhydrogenase: sthA (HWQ56_10085).
NAD+ <=> Nicotinamide. NAD+ + Histone N6-acetyl-L-lysine + H2O <=> Nicotinamide + Histone-L-lysine + O-Acetyl-ADP-ribose + H+ (R10633, EC 2.3.1.286). Catalysed by NAD-dependent protein deacetylase/lipoamidase: HWQ56_06845.
NAD+ <=> Nicotinamide. NAD+ + Protein N6-acetyl-L-lysine + H2O <=> Nicotinamide + Protein lysine + O-Acetyl-ADP-ribose + H+ (R10634, EC 2.3.1.286). Catalysed by NAD-dependent protein deacetylase/lipoamidase: HWQ56_06845.
NAD+ <=> NADP+. NADPH + NAD+ + H+ <=> NADP+ + NADH + H+ (R13176, EC 7.1.1.1). Catalysed by proton-translocating NAD(P)+ transhydrogenase subunit alpha: HWQ56_00565, HWQ56_00570; proton-translocating NAD(P)+ transhydrogenase subunit beta: HWQ56_00560.
dGDP <=> dGTP. dGTP + Pyruvate <=> dGDP + Phosphoenolpyruvate (R01858, EC 2.7.1.40). Catalysed by pyruvate kinase: pyk.
dGDP <=> dGMP. ATP + dGMP <=> ADP + dGDP (R02090, EC 2.7.4.8). Catalysed by guanylate kinase: gmk.
dCDP <=> dCMP. ATP + dCMP <=> ADP + dCDP (R01665, EC 2.7.4.25). Catalysed by CMP/dCMP kinase: cmk.
4-Methyl-2-oxopentanoate <=> L-Leucine. L-Leucine + H2O + NAD+ <=> 4-Methyl-2-oxopentanoate + Ammonia + NADH + H+ (R01088, EC 1.4.1.9). Catalysed by leucine dehydrogenase: HWQ56_04880.
Links Enzyme N6-(lipoyl)lysine + 4-Methyl-2-oxopentanoate and [Dihydrolipoyllysine-residue (2-methylpropanoyl)transferase] S-(3-methylbutanoyl)dihydrolipoyllysine. 4-Methyl-2-oxopentanoate + Enzyme N6-(lipoyl)lysine <=> [Dihydrolipoyllysine-residue (2-methylpropanoyl)transferase] S-(3-methylbutanoyl)dihydrolipoyllysine + CO2 (R01702, EC 1.2.4.4). Catalysed by 2-oxoisovalerate dehydrogenase E1 component subunit alpha: pdhA; 2-oxoisovalerate dehydrogenase E1 component subunit beta: HWQ56_04890.
GDP-mannose <=> GDP-D-mannuronate. GDP-mannose + H2O + 2 NAD+ <=> GDP-D-mannuronate + 2 NADH + 2 H+ (R00880, EC 1.1.1.132). Catalysed by GDP-mannose 6-dehydrogenase: HWQ56_05050.
GDP-D-mannuronate <=> (beta-D-Mannuronate)n. GDP-D-mannuronate + (beta-D-Mannuronate)n <=> (beta-D-Mannuronate)n + GDP (R08692, EC 2.4.1.33). Catalysed by mannuronan synthase: HWQ56_05045; mannuronan synthase: HWQ56_05040.
(beta-D-Mannuronate)n <=> (Alginate)n (R08693, EC 5.1.3.37). Catalysed by mannuronan 5-epimerase: HWQ56_05025.
(Alginate)n <=> Oligouronide with 4-deoxy-alpha-L-erythro-hex-4-enopyranuronosyl group (R03706, EC 4.2.2.3). Catalysed by poly(beta-D-mannuronate) lyase: HWQ56_05015.
L-Alanine <=> D-Alanine (R00401, EC 5.1.1.1). Catalysed by alanine racemase: alr (HWQ56_01130).
(1R,6S)-1,6-Dihydroxycyclohexa-2,4-diene-1-carboxylate <=> Benzoate. Benzoate + NADPH + H+ + Oxygen <=> (1R,6S)-1,6-Dihydroxycyclohexa-2,4-diene-1-carboxylate + NADP+ (R05622, EC 1.14.12.10). Catalysed by benzoate/toluate 1,2-dioxygenase subunit alpha: benA; benzoate/toluate 1,2-dioxygenase subunit beta: benB; benzoate/toluate 1,2-dioxygenase reductase component: HWQ56_13960.
Formate <=> CO2. Formate + NAD+ <=> H+ + CO2 + NADH (R00519, EC 1.17.1.9). Catalysed by formate dehydrogenase major subunit: fdnG (HWQ56_13235); formate dehydrogenase iron-sulfur subunit: fdxH (HWQ56_13240); formate dehydrogenase subunit gamma: HWQ56_13245.
4-Guanidinobutanamide <=> 4-Guanidinobutanoate. 4-Guanidinobutanamide + H2O <=> 4-Guanidinobutanoate + Ammonia (R03180, EC 3.5.1.4). Catalysed by amidase: HWQ56_04480, HWQ56_16700, HWQ56_18425, HWQ56_19970.
4-Guanidinobutanoate <=> 4-Aminobutanoate. 4-Guanidinobutanoate + H2O <=> 4-Aminobutanoate + Urea (R01990, EC 3.5.3.7). Catalysed by guanidinobutyrase: speB (HWQ56_06550).
4-Guanidinobutanal <=> 4-Guanidinobutanoate. 4-Guanidinobutanal + NAD+ + H2O <=> 4-Guanidinobutanoate + NADH + H+ (R03177, EC 1.2.1.54). Catalysed by 4-guanidinobutyraldehyde dehydrogenase / NAD-dependent aldehyde dehydrogenase: HWQ56_01085.
L-Arginine <=> 5-Guanidino-2-oxopentanoate. L-Arginine + Pyruvate <=> 5-Guanidino-2-oxopentanoate + L-Alanine (R08197, EC 2.6.1.84). Catalysed by arginine:pyruvate transaminase: HWQ56_12395.
Indole <=> L-Tryptophan. L-Serine + Indole <=> L-Tryptophan + H2O (R00674, EC 4.2.1.20). Catalysed by tryptophan synthase alpha chain: HWQ56_00175; tryptophan synthase beta chain: trpB.
3-Dehydroshikimate <=> Shikimate. Shikimate + PQQ <=> 3-Dehydroshikimate + PQQH2 (R02415, EC 1.1.5.8). Catalysed by quinate dehydrogenase (quinone): HWQ56_11235, HWQ56_16210, HWQ56_18995.
3-Dehydroshikimate <=> Shikimate. Shikimate + NAD+ <=> 3-Dehydroshikimate + NADH + H+ (R06847, EC 1.1.1.24). Catalysed by quinate/shikimate dehydrogenase (NAD+): HWQ56_25095.

The pathway described above: Metabolic pathways - Pseudomonas eucalypticola
KEGG pathway pez01100
